# Arginine biosynthesis - Serratia sp. Tan611
KEGG pathway sert00220
Organism: Serratia sp. Tan611 (Prokaryotes > Bacteria > Enterobacteria > Serratia)
Projected from a reference pathway through KEGG orthologs, so not all of it need apply to this organism.
Only part of this genome's gene assignments is listed here.
Class: Metabolism > Amino acid metabolism

[Ornithine biosynthesis, glutamate => ornithine (module M00028, complete in this genome)]
1. L-Glutamate => N-Acetyl-L-glutamate. Acetyl-CoA + L-Glutamate <=> CoA + N-Acetyl-L-glutamate (R00259, EC 2.3.1.1). Catalysed by amino-acid N-acetyltransferase: argA (TAN611_3767).
2. N-Acetyl-L-glutamate => N-Acetyl-L-glutamate 5-phosphate. ATP + N-Acetyl-L-glutamate <=> ADP + N-Acetyl-L-glutamate 5-phosphate (R02649, EC 2.7.2.8). Catalysed by acetylglutamate kinase: argB (TAN611_4650).
3. N-Acetyl-L-glutamate 5-phosphate => N-Acetyl-L-glutamate 5-semialdehyde. N-Acetyl-L-glutamate 5-semialdehyde + Orthophosphate + NADP+ <=> N-Acetyl-L-glutamate 5-phosphate + NADPH + H+ (R03443, EC 1.2.1.38). Catalysed by N-acetyl-gamma-glutamyl-phosphate reductase: argC (TAN611_4651).
4. N-Acetyl-L-glutamate 5-semialdehyde => N-Acetylornithine. N-Acetylornithine + 2-Oxoglutarate <=> N-Acetyl-L-glutamate 5-semialdehyde + L-Glutamate (R02283, EC 2.6.1.11). Catalysed by acetylornithine/N-succinyldiaminopimelate aminotransferase: argD (TAN611_4505).
5. N-Acetylornithine => L-Ornithine. N-Acetylornithine + H2O <=> Acetate + L-Ornithine (R00669, EC 3.5.1.16). Catalysed by acetylornithine deacetylase: TAN611_0593.

[Arginine biosynthesis, ornithine => arginine (module M00844, complete in this genome)]
1. Carbamoyl phosphate + L-Ornithine => L-Citrulline. Carbamoyl phosphate + L-Ornithine <=> Orthophosphate + L-Citrulline (R01398, EC 2.1.3.3). Catalysed by ornithine carbamoyltransferase: argI (TAN611_0528).
2. L-Citrulline + L-Aspartate => N-(L-Arginino)succinate. ATP + L-Citrulline + L-Aspartate <=> AMP + Diphosphate + N-(L-Arginino)succinate (R01954, EC 6.3.4.5). Catalysed by argininosuccinate synthase: argG (TAN611_4649).
3. N-(L-Arginino)succinate => L-Arginine + Fumarate. N-(L-Arginino)succinate <=> Fumarate + L-Arginine (R01086, EC 4.3.2.1). Catalysed by argininosuccinate lyase: argH (TAN611_4648).

[Ornithine-ammonia cycle (module M00978, partly present)]
1. Ammonia => L-Glutamine. ATP + L-Glutamate + Ammonia <=> ADP + Orthophosphate + L-Glutamine (R00253, EC 6.3.1.2). Catalysed by glutamine synthetase: glnA (TAN611_4759).
2. L-Glutamine => Carbamoyl phosphate. 2 ATP + L-Glutamine + HCO3- + H2O <=> 2 ADP + Orthophosphate + L-Glutamate + Carbamoyl phosphate (R00575, EC 6.3.5.5). Catalysed by carbamoyl-phosphate synthase large subunit: carB (TAN611_0726); carbamoyl-phosphate synthase small subunit: carA (TAN611_0725).
3. Carbamoyl phosphate => L-Citrulline. Reaction R01398 (argI), as in step 1 of module M00844.
4. L-Citrulline => N-(L-Arginino)succinate. Reaction R01954 (argG), as in step 2 of module M00844.
5. N-(L-Arginino)succinate => L-Arginine. Reaction R01086 (argH), as in step 3 of module M00844.
6. L-Arginine => CO2 + Ammonia. Reaction R13308.

[Further reactions]
  N-Acetyl-L-citrulline => L-Citrulline. N-Acetyl-L-citrulline + H2O <=> Acetate + L-Citrulline (R09107, EC 3.5.1.16). Catalysed by acetylornithine deacetylase: TAN611_0593.
  L-Glutamate <=> Ammonia. L-Glutamate + NAD+ + H2O <=> 2-Oxoglutarate + Ammonia + NADH + H+ (R00243, EC 1.4.1.3). Catalysed by glutamate dehydrogenase (NAD(P)+): gdhA (TAN611_1102).
  L-Glutamate <=> Ammonia. L-Glutamate + NADP+ + H2O <=> 2-Oxoglutarate + Ammonia + NADPH + H+ (R00248, EC 1.4.1.3, 1.4.1.4). Catalysed by glutamate dehydrogenase (NAD(P)+): gdhA; glutamate dehydrogenase (NADP+): gdhA (TAN611_4596).
  L-Glutamine => Ammonia. L-Glutamine + H2O <=> L-Glutamate + Ammonia (R00256, EC 3.5.1.2, 6.3.5.5). Catalysed by glutaminase: yneH (TAN611_4011); carbamoyl-phosphate synthase large subunit: carB; carbamoyl-phosphate synthase small subunit: carA.
  Urea-1-carboxylate => CO2. Urea-1-carboxylate + H2O <=> 2 CO2 + 2 Ammonia (R00005, EC 3.5.1.54). Catalysed by allophanate hydrolase: atzF (TAN611_1391).
  2-Oxoglutarate => L-Glutamate. L-Alanine + 2-Oxoglutarate <=> Pyruvate + L-Glutamate (R00258, EC 2.6.1.2). Catalysed by alanine-synthesizing transaminase: yfbQ (TAN611_3301).
  2-Oxoglutarate => L-Glutamate. L-Aspartate + 2-Oxoglutarate <=> Oxaloacetate + L-Glutamate (R00355, EC 2.6.1.1). Catalysed by aspartate aminotransferase: aspC (TAN611_1756).

[Modules complete in this genome]
  Ornithine biosynthesis, glutamate => ornithine (M00028)
  Arginine biosynthesis, ornithine => arginine (M00844)
